# Cardiolipin Biosynthesis CL(15:0/16:0/a-21:0/i-21:0) (SMP0279195)

Organism: Mus musculus
Category: Metabolite Pathway / Metabolic

## Summary
Cardiolipin (CL) is an important component of the inner mitochondrial membrane where it constitutes about 20% of the total lipid composition. It is essential for the optimal function of numerous enzymes that are involved in mitochondrial energy metabolism (Wikipedia). Cardiolipin biosynthesis occurs mainly in the mitochondria, but there also exists an alternative synthesis route for CDP-diacylglycerol that takes place in the endoplasmic reticulum. This second route may supplement this pathway. All membrane-localized enzymes are coloured dark green in the image. First, dihydroxyacetone phosphate (or glycerone phosphate) from glycolysis is used by the cytosolic enzyme glycerol-3-phosphate dehydrogenase [NAD(+)] to synthesize sn-glycerol 3-phosphate. Second, the mitochondrial outer membrane enzyme glycerol-3-phosphate acyltransferase esterifies an acyl-group to the sn-1 position of sn-glycerol 3-phosphate to form 1-acyl-sn-glycerol 3-phosphate (lysophosphatidic acid or LPA). Third, the enzyme 1-acyl-sn-glycerol-3-phosphate acyltransferase converts LPA into phosphatidic acid (PA or 1,2-diacyl-sn-glycerol 3-phosphate) by esterifying an acyl-group to the sn-2 position of the glycerol backbone. PA is then transferred to the inner mitochondrial membrane to continue cardiolipin synthesis. Fourth, magnesium-dependent phosphatidate cytidylyltransferase catalyzes the conversion of PA into CDP-diacylglycerol. Fifth, CDP-diacylglycerol--glycerol-3-phosphate 3-phosphatidyltransferase synthesizes phosphatidylglycerophosphate (PGP). Sixth, phosphatidylglycerophosphatase and protein-tyrosine phosphatase dephosphorylates PGP to form phosphatidylglycerol (PG). Last, cardiolipin synthase catalyzes the synthesis of cardiolipin by transferring a phosphatidyl group from a second CDP-diacylglycerol to PG. It requires a divalent metal cation cofactor.

## References
PMID 3027100, PMID 3755721, PMID 3015943, PMID 1721057, PMID 16682971, PMID 16141072